One subsystem of GCA_040096145.1 (dienerlab/2026_strain_course), a genome-scale metabolic model of an organism or community that the file does not name: 8 reactions and 9 genes.

1. ATP:L-aspartate 4-phosphotransferase, EC 2.7.2.4
   ATP + L-Aspartate ⇌ ADP + 4-Phospho-L-aspartate  (cytosol)
   Genes: JBBMFH010000011_1_17 or JBBMFH010000019_1_18 or JBBMFH010000030_1_42

2. L-Aspartate-4-semialdehyde:NADP+ oxidoreductase (phosphorylating), EC 1.2.1.11
   Phosphate + NADP + L-Aspartate4-semialdehyde ⇌ H+ + NADPH + 4-Phospho-L-aspartate  (cytosol)
   Genes: JBBMFH010000001_1_363 or JBBMFH010000014_1_109

3. L-Aspartate-4-semialdehyde hydro-lyase (adding pyruvate and cyclizing), EC 4.3.3.7
   Pyruvate + L-Aspartate4-semialdehyde → H2O + H+ + (2S,4S)-4-Hydroxy-2,3,4,5-tetrahydrodipicolinate  (cytosol)
   Genes: JBBMFH010000025_1_55

4. 2,3,4,5-Tetrahydrodipicolinate:NAD+ oxidoreductase, EC 1.17.1.8
   H+ + NADH + (2S,4S)-4-Hydroxy-2,3,4,5-tetrahydrodipicolinate → H2O + NAD + tetrahydrodipicolinate  (cytosol)
   Genes: JBBMFH010000011_1_37

5. LL-2,6-diaminoheptanedioate:2-oxoglutarate aminotransferase, EC 2.6.1.83
   2-Oxoglutarate + LL-2,6-Diaminopimelate ⇌ H2O + H+ + L-Glutamate + tetrahydrodipicolinate  (cytosol)

6. 2,3,4,5-Tetrahydrodipicolinate:NADP+ oxidoreductase, EC 1.17.1.8
   H+ + NADPH + (2S,4S)-4-Hydroxy-2,3,4,5-tetrahydrodipicolinate → H2O + NADP + tetrahydrodipicolinate  (cytosol)
   Genes: JBBMFH010000011_1_37

7. LL-2,6-Diaminoheptanedioate 2-epimerase, EC 5.1.1.7
   LL-2,6-Diaminopimelate ⇌ meso-2,6-Diaminopimelate  (cytosol)
   Genes: JBBMFH010000018_1_53

8. meso-2,6-diaminoheptanedioate carboxy-lyase (L-lysine-forming), EC 4.1.1.20
   H+ + meso-2,6-Diaminopimelate → CO2 + L-Lysine  (cytosol)
   Genes: JBBMFH010000003_1_9

Subsystem: L-lysine biosynthesis VI